A KEGG organism pathway
Organism: Salmonella enterica subsp. enterica serovar 4,[5],12:i:- 08-1736 (Prokaryotes > Bacteria > Enterobacteria > Salmonella)
Projected from a reference pathway through KEGG orthologs, so not all of it need apply to this organism.

Reactions
Palmitoyl-CoA => Hexadecanoic acid. Palmitoyl-CoA + H2O <=> CoA + Hexadecanoic acid (R01274, EC 3.1.2.2, 3.1.2.20, 3.1.2.-). Catalysed by acyl-CoA thioesterase I: SE451236_08555; acyl-CoA thioesterase II: SE451236_08345; acyl-CoA thioesterase: SE451236_14620.

The pathway described above: Biosynthesis of unsaturated fatty acids - Salmonella enterica subsp. enterica serovar 4,[5],12:i:- 08-1736
KEGG pathway seen01040
Class: Metabolism > Lipid metabolism
